L_lactis_NZ9000 (DriesClose/Validation-PaRMMoSaHN): glucosinolate biosynthesis from dihomomethionine
Organism: an organism or community that the file does not name
7 reactions and 3 genes.

reaction | equation | compartment | EC | gene rule | PMID
rxn00566_c0: L-Cysteine hydrogen-sulfide-lyase (deaminating; pyruvate-forming) | H2O + L-Cysteine → H+ + Pyruvate + NH3 + H2S | cytosol | 4.4.1.1, 4.2.1.15 | KDHFCO_00490 or KDHFCO_09215 or KDHFCO_11355 | -
rxn01735_c0: L-Cystine L-Cysteine-lyase (deaminating) | H2O + L-Cystine ⇌ Pyruvate + NH3 + Thiocysteine | cytosol | 4.4.1.1, 4.2.1.15 | KDHFCO_00490 or KDHFCO_09215 or KDHFCO_11355 | -
rxn00950_c0: Cystathionine L-homocysteine-lyase (deaminating) | H2O + Cystathionine → Pyruvate + NH3 + Homocysteine | cytosol | 4.4.1.13, 4.4.1.6, 4.4.1.8 | KDHFCO_00490 or KDHFCO_09215 | -
rxn03379_c0: Selenocystathionine L-homocysteine-lyase (deaminating) | H2O + Selenocystathionine → Pyruvate + NH3 + Selenohomocysteine | cytosol | 4.4.1.13, 4.4.1.6, 4.4.1.8 | KDHFCO_00490 or KDHFCO_09215 | -
rxn06282_c0: S-Alkyl-L-cysteine alkylthiol-lyase (deaminating) | H2O + H+ + S-Alkyl-L-cysteine → Pyruvate + NH3 + Alkyl thiol | cytosol | 4.4.1.13, 4.4.1.6, 4.4.1.8 | KDHFCO_00490 or KDHFCO_09215 | -
rxn06404_c0: RS-CH2-CH(NH3+)COO- thiol-lyase (deaminating) | H2O + H+ + S-Aryl-L-cysteine → Pyruvate + NH3 + RSH | cytosol | 4.4.1.13, 4.4.1.6, 4.4.1.8 | KDHFCO_00490 or KDHFCO_09215 | -
rxn15166_c0: L-cystathionine L-homocysteine-lyase (deaminating; pyruvate-forming) | H2O + (2R)-2-azaniumyl-4-{[(2R)-2-azaniumyl-2-carboxylatoethyl]sulfanyl}butanoate → Pyruvate + NH3 + Homocysteine | cytosol | 4.4.1.13, 4.4.1.6, 4.4.1.8 | KDHFCO_00490 or KDHFCO_09215 | -

Genes: KDHFCO_00490, KDHFCO_09215, KDHFCO_11355